One subsystem of SRR9219863.asm1 (Gibbons-Lab/2021_microbiome_course_data), a genome-scale metabolic model of an organism or community that the file does not name: 6 reactions and 5 genes.
The model file names no subsystems; reactions are grouped by the subsystem or pathway that their identifiers have in BiGG, VMH, KEGG or MetaCyc, so a group may be only a fragment of its pathway.

reaction | equation | compartment | EC | gene rule | PMID
HMEDS | 2-C-methyl-D-erythritol 2,4-cyclodiphosphate + 2 Reduced ferredoxin => 2 Oxidized ferredoxin + H2O + Hmbpp c | cytosol | - | k141_111_4 | -
HMEDR | 2 H+ + Hmbpp c + NADH => H2O + Isopentenyl diphosphate + NAD+ | cytosol | - | k141_204_108 | -
Decaprenyl synthase | Farnesyl diphosphate + 7 Isopentenyl diphosphate => All trans Decaprenyl diphosphate + 7 Diphosphate | cytosol | 2.5.1.91 | k141_1079_214 or k141_1095_3 | -
Undecaprenyl-diphosphate synthase | All trans Decaprenyl diphosphate + Isopentenyl diphosphate + H+ => Diphosphate + Undecaprenyl diphosphate | cytosol | - | k141_1095_3 or k141_1122_33 | -
IPDPUDCT | Geranylgeranyl diphosphate + 7 Isopentenyl diphosphate + H+ => 7 Diphosphate + Undecaprenyl diphosphate | cytosol | - | k141_1122_33 | -
2C-methyl-D-erythritol 2,4 cyclodiphosphate dehydratase | 2-C-methyl-D-erythritol 2,4-cyclodiphosphate + H+ => 1-hydroxy-2-methyl-2-(E)-butenyl 4-diphosphate + H2O | cytosol | - | k141_111_4 | -

Genes: k141_1079_214, k141_1095_3, k141_204_108, k141_111_4, k141_1122_33

Subsystem: Polyprenyl Metabolism